One subsystem of 521393.3 (emmamglass/ProbioticsAndWomensHealth), a genome-scale metabolic model of Actinomyces timonensis DSM 23838: 4 reactions and 8 genes.
The model file names no subsystems; reactions are grouped by the subsystem or pathway that their identifiers have in BiGG, VMH, KEGG or MetaCyc, so a group may be only a fragment of its pathway.
The model names genes by KEGG entries, such as reh:H16_B1693. These are probably homologs, not this organism's own genes.

1. rxn03896, EC 6.2.1.-
   Hexahydrobenzoic acid + ATP + CoA → Cyclohexane-1-carboxyl-CoA + PPi + AMP + H+  (cytosol)
   Genes: reh:H16_B1693

2. 4-Carboxymuconolactone carboxy-lyase, EC 4.1.1.44
   4-Carboxymuconolactone + H+ → CO2 + 3-oxoadipate-enol-lactone  (cytosol)
   Genes: ere:EUBREC_1138 or actc:CHIBA101_0691

3. 4-Carboxymethylbut-3-en-4-olide enol-lactonohydrolase, EC 3.1.1.24
   3-oxoadipate-enol-lactone + H2O ⇌ 3-Oxoadipate + H+  (cytosol)
   Genes: abai:IMCC26256_11305 or lmoi:VV02_10865 or brk:CWS35_34830 or brq:CIT40_12165

4. rxn03864, EC 1.1.1.-
   2-Hydroxycyclohexane-1-carboxyl-CoA + NAD → 2-Oxocyclohexane-1-carbonyl-CoA + NADH + H+  (cytosol)
   Genes: msp:Mspyr1_18950

Genes: abai:IMCC26256_11305, lmoi:VV02_10865, brk:CWS35_34830, brq:CIT40_12165, reh:H16_B1693, ere:EUBREC_1138, actc:CHIBA101_0691, msp:Mspyr1_18950

Subsystem: Benzoate degradation